Folate Metabolism in an organism or community that the file does not name
Subsystem of bin_26_metaspades (gzampieri/coco_paper), a genome-scale metabolic model of an organism or community that the file does not name. It holds 10 reactions and 10 genes.
The model file names no subsystems; reactions are grouped by the subsystem or pathway that their identifiers have in BiGG, VMH, KEGG or MetaCyc, so a group may be only a fragment of its pathway.

reaction | equation | compartment | EC | gene rule | PMID
Formimidoyltransferase cyclodeaminase reversible | 2 H+ + 5forthf c → 5,10-Methenyltetrahydrofolate + Ammonium | cytosol | 4.3.1.4 | - | -
Methenyltetrahydrofolate cyclohydrolase | H2O + 5,10-Methenyltetrahydrofolate ⇌ 10-Formyltetrahydrofolate + H+ | cytosol | 3.5.4.9 | bin_26_metaspades__1_161 or bin_26_metaspades__20_6 or bin_26_metaspades__4_24 | -
Methylenetetrahydrofolate dehydrogenase (NADP) | 5,10-Methylenetetrahydrofolate + NADP+ ⇌ 5,10-Methenyltetrahydrofolate + NADPH | cytosol | 1.5.1.5 | bin_26_metaspades__20_6 | -
Tetrahydrofolate aminomethyltransferase | H2O + 5,10-Methenyltetrahydrofolate → 5-Formyltetrahydrofolate + H+ | cytosol | 2.1.2.10 | - | -
5 formethyltetrahydrofolate cyclo ligase | 5-Formyltetrahydrofolate + ATP → ADP + 5,10-Methenyltetrahydrofolate + Phosphate | cytosol | 6.3.3.2 | bin_26_metaspades__5_11 | -
5-Formyltetrahydrofolate | 5-Formyltetrahydrofolate + L-Glutamate + H+ → 5,6,7,8-Tetrahydrofolate + N-Formyl-L-glutamate | cytosol | 2.1.2.5 | bin_26_metaspades__1_235 | -
Formate-tetrahydrofolate ligase | ATP + Formate + 5,6,7,8-Tetrahydrofolate → 10-Formyltetrahydrofolate + ADP + Phosphate | cytosol | 6.3.4.3 | bin_26_metaspades__1_161 | -
Formimidoyltransferase cyclodeaminase | L-Glutamate + 5forthf c ⇌ H+ + 5,6,7,8-Tetrahydrofolate + N-Formimidoyl-L-glutamate | cytosol | 4.3.1.4 | bin_26_metaspades__1_235 | -
Glycine Cleavage System | Glycine + NAD+ + 5,6,7,8-Tetrahydrofolate → CO2 + 5,10-Methylenetetrahydrofolate + NADH + Ammonium | cytosol | 2.1.2.10 | bin_26_metaspades__2_171 or (bin_26_metaspades__2_171 and bin_26_metaspades__4_115 and bin_26_metaspades__4_117 and bin_26_metaspades__4_118) or (bin_26_metaspades__2_171 and bin_26_metaspades__4_115 and bin_26_metaspades__4_116 and bin_26_metaspades__4_117 and bin_26_metaspades__4_118) | -
Glycolaldehyde dehydrogenase | Glycolaldehyde + H2O + NAD+ → Glycolate + 2 H+ + NADH | cytosol | 1.2.1.21 | - | -